One subsystem of Lactobacillus rhamnosus strain Lrh19 (Tjmoutinho/Lactobacillus), a genome-scale metabolic model of Lacticaseibacillus rhamnosus: 15 reactions and 16 genes.
The model file names no subsystems; reactions are grouped by the subsystem or pathway that their identifiers have in BiGG, VMH, KEGG or MetaCyc, so a group may be only a fragment of its pathway.

reaction | equation | compartment | EC | gene rule | PMID
5-Amino-2-oxopentanoate:2-oxoglutarate aminotransferase | 2-Oxoglutarate + L-histidinol-phosphate <-> L-Glutamate + imidazole acetol-phosphate | cytosol | 2.6.1.9 | 47715_._146_._peg_._2506 or 47715_._146_._peg_._2694 | -
N-Formyl-L-glutamate amidohydrolase | H2O + N-Formyl-L-glutamate <-> L-Glutamate + Formate | cytosol | 3.5.1.68 | 47715_._146_._peg_._1953 | -
N-Formimino-L-glutamate formiminohydrolase | L-Glutamate + Formamide -> H2O + N-Formimino-L-glutamate | cytosol | 3.5.3.8 | 47715_._146_._peg_._2345 | -
5-Formiminotetrahydrofolate:L-glutamate N-formiminotransferase | L-Glutamate + 5-Formiminotetrahydrofolate <-> Tetrahydrofolate + N-Formimino-L-glutamate | cytosol | 2.1.2.5 | 47715_._146_._peg_._2152 | -
N-Formyl-L-aspartate amidohydrolase | H2O + N-Formyl-L-aspartate <-> L-Aspartate + Formate | cytosol | 3.5.1.15, 3.5.1.8 | 47715_._146_._peg_._86 | -
1-(5-phospho-D-ribosyl)-ATP:diphosphate phospho-alpha-D-ribosyl-transferase | ATP + PRPP -> PPi + H+ + Phosphoribosyl-ATP | cytosol | 2.4.2.17 | 47715_._146_._peg_._2507 | -
Phosphoribosyl-ATP pyrophosphohydrolase | H2O + Phosphoribosyl-ATP -> PPi + 2 H+ + Phosphoribosyl-AMP | cytosol | 3.6.1.31 | 47715_._146_._peg_._2692 and 47715_._146_._peg_._2693 | -
1-(5-phospho-D-ribosyl)-AMP 1,6-hydrolase | H2O + Phosphoribosyl-AMP <-> phosphoribosylformiminoaicar-phosphate | cytosol | 3.5.4.19 | 47715_._146_._peg_._2692 and 47715_._146_._peg_._2693 | -
N-(5'-Phospho-D-ribosylformimino)-5-amino-1- (5''-phospho-D-ribosyl)-4-imidazolecarboxamide ketol-isomerase | H+ + phosphoribosylformiminoaicar-phosphate <-> phosphoribulosylformimino-AICAR-phosphate | cytosol | 5.3.1.16 | 47715_._146_._peg_._2690 | -
Imidazole-glycerol-3-phosphate synthase | L-Glutamine + phosphoribulosylformimino-AICAR-phosphate -> L-Glutamate + 2 H+ + D-erythro-imidazol-glycerol-phosphate + AICAR | cytosol | 2.4.2.-, 4.1.3.-, 4.3.2.10 | 47715_._146_._peg_._2691 | -
D-erythro-1-(Imidazol-4-yl)glycerol 3-phosphate hydro-lyase | D-erythro-imidazol-glycerol-phosphate -> H2O + imidazole acetol-phosphate | cytosol | 4.2.1.19 | 47715_._146_._peg_._2688 or 47715_._146_._peg_._2846 | -
L-Histidinol-phosphate phosphohydrolase | H2O + L-histidinol-phosphate -> Phosphate + L-Histidinol | cytosol | 3.1.3.15 | 47715_._146_._peg_._2193 | -
L-Histidinol:NAD+ oxidoreductase | NAD + L-Histidinol <-> NADH + H+ + L-Histidinal | cytosol | 1.1.1.23 | 47715_._146_._peg_._2509 or 47715_._146_._peg_._2509 | -
L-Histidinal:NAD+ oxidoreductase | H2O + NAD + L-Histidinal -> NADH + 2 H+ + L-Histidine | cytosol | 1.1.1.23 | 47715_._146_._peg_._2509 or 47715_._146_._peg_._2509 | -
beta-Alanyl-N(pai)-methyl-L-histidine hydrolase | H2O + Anserine <-> beta-Alanine + 1-Methylhistidine | cytosol | 3.4.13.20, 3.4.13.5 | 47715_._146_._peg_._1665 | -

Genes: 47715_._146_._peg_._2506, 47715_._146_._peg_._2694, 47715_._146_._peg_._2507, 47715_._146_._peg_._2193, 47715_._146_._peg_._2509, 47715_._146_._peg_._1953, 47715_._146_._peg_._2692, 47715_._146_._peg_._2693, 47715_._146_._peg_._1665, 47715_._146_._peg_._2690, 47715_._146_._peg_._86, 47715_._146_._peg_._2691, 47715_._146_._peg_._2345, 47715_._146_._peg_._2688, 47715_._146_._peg_._2846, 47715_._146_._peg_._2152

Subsystem: Histidine metabolism